Lysine biosynthesis in Spiroplasma cantharicola
Subsystem of KBase model GCF_001281045.1, a genome-scale metabolic model of Spiroplasma cantharicola. It holds 5 reactions.
The model file names no subsystems; reactions are grouped by the subsystem or pathway that their identifiers have in BiGG, VMH, KEGG or MetaCyc, so a group may be only a fragment of its pathway.

1. rxn03012 (rxn03012_c0), EC 3.5.99.-
   L-2-Amino-6-oxopimelate => H2O + H+ + tetrahydrodipicolinate  (cytosol)

2. UDP-N-acetylmuramoyl-L-alanyl-D-glutamate:(L)-meso-2,6-diaminoheptanedioate gamma-ligase (ADP-forming) (rxn02011_c0), EC 6.3.2.13
   ATP + meso-2,6-Diaminopimelate + UDP-N-acetylmuramoyl-L-alanyl-D-glutamate => ADP + Phosphate + H+ + UDP-N-acetylmuramoyl-L-alanyl-D-gamma-glutamyl-meso-2-6-diaminopimelate  (cytosol)

3. UDP-N-acetylmuramoyl-L-alanyl-D-glutamyl-meso-2,6-diaminoheptanedioate:D-alanyl-D-alanine ligase(ADP-forming) (rxn03164_c0), EC 6.3.2.10, 6.3.2.15
   ATP + Ala-Ala + UDP-N-acetylmuramoyl-L-alanyl-D-gamma-glutamyl-meso-2-6-diaminopimelate => ADP + Phosphate + H+ + UDP-N-acetylmuramoyl-L-alanyl-D-glutamyl-6-carboxy-L-lysyl-D-alanyl- D-alanine  (cytosol)

4. 2,3,4,5-Tetrahydrodipicolinate:NADP+ oxidoreductase (rxn02929_c0), EC 1.3.1.26
   NADPH + H+ + Dihydrodipicolinate => NADP + tetrahydrodipicolinate  (cytosol)

5. meso-2,6-diaminoheptanedioate carboxy-lyase (L-lysine-forming) (rxn00313_c0), EC 4.1.1.20
   H+ + meso-2,6-Diaminopimelate => CO2 + L-Lysine  (cytosol)